Glutathione metabolism in an organism or community that the file does not name
Subsystem of Aliivibrio_sp_A37_bc81_testmultiplegenomes (TheMEMOLab/SalmonMicrobialGenomeAtlas_SMGA), a genome-scale metabolic model of an organism or community that the file does not name. It holds 7 reactions and 10 genes.

1. (5-Glutamyl)-peptide:amino-acid 5-glutamyltransferase (5GLUP5T1)
   L-3-Cyanoalanine + L-glutamate + H+ <-> gamma-Glutamyl-beta-cyanoalanine + H2O  (cytosol)
   Genes: Aliivibrio_sp._A37_bc81__testmultiplegenomes.RAST.CDS.3863

2. (5-Glutamyl)-peptide:amino-acid 5-glutamyltransferase (5GLUP5T2)
   L-3-Cyanoalanine + L-glutamate + 2 H+ -> gamma-Glutamyl-3-aminopropiononitrile + CO2 + H2O  (cytosol)
   Genes: Aliivibrio_sp._A37_bc81__testmultiplegenomes.RAST.CDS.3863

3. Alanyl Aminopeptidase (Cys-Gly) (AMPTASECG), EC 3.4.11.1, 3.4.11.2, 3.4.11.23
   L-cysteinylglycine + H2O -> L-cysteine + Glycine  (cytosol)
   Genes: Aliivibrio_sp._A37_bc81__testmultiplegenomes.RAST.CDS.1472 or Aliivibrio_sp._A37_bc81__testmultiplegenomes.RAST.CDS.694 or Aliivibrio_sp._A37_bc81__testmultiplegenomes.RAST.CDS.2467 or Aliivibrio_sp._A37_bc81__testmultiplegenomes.RAST.CDS.2688

4. Gamma-Glutamylcysteine Synthetase (GLUCYS), EC 6.3.2.2
   ATP + L-cysteine + L-glutamate -> ADP + gamma-L-Glutamyl-L-cysteine + H+ + phosphate  (cytosol)
   Genes: Aliivibrio_sp._A37_bc81__testmultiplegenomes.RAST.CDS.2613 or Aliivibrio_sp._A37_bc81__testmultiplegenomes.RAST.CDS.1529

5. Glutathione Synthetase (GTHS), EC 6.3.2.3
   ATP + gamma-L-Glutamyl-L-cysteine + Glycine -> ADP + Reduced glutathione + H+ + phosphate  (cytosol)
   Genes: Aliivibrio_sp._A37_bc81__testmultiplegenomes.RAST.CDS.2489 or Aliivibrio_sp._A37_bc81__testmultiplegenomes.RAST.CDS.1526

6. glutathione disulfide reductase (GTHRD)
   2 Reduced glutathione + NADP+ <-> Oxidized glutathione + H+ + NADPH  (cytosol)
   Genes: Aliivibrio_sp._A37_bc81__testmultiplegenomes.RAST.CDS.1968

7. Gamma-glutamyltransferase (GGTA)
   L-cysteinylglycine + L-glutamate -> Reduced glutathione + H2O  (cytosol)
   Genes: Aliivibrio_sp._A37_bc81__testmultiplegenomes.RAST.CDS.3863

Genes: Aliivibrio_sp._A37_bc81__testmultiplegenomes.RAST.CDS.3863, Aliivibrio_sp._A37_bc81__testmultiplegenomes.RAST.CDS.1472, Aliivibrio_sp._A37_bc81__testmultiplegenomes.RAST.CDS.694, Aliivibrio_sp._A37_bc81__testmultiplegenomes.RAST.CDS.2467, Aliivibrio_sp._A37_bc81__testmultiplegenomes.RAST.CDS.2688, Aliivibrio_sp._A37_bc81__testmultiplegenomes.RAST.CDS.2613, Aliivibrio_sp._A37_bc81__testmultiplegenomes.RAST.CDS.1529, Aliivibrio_sp._A37_bc81__testmultiplegenomes.RAST.CDS.1968, Aliivibrio_sp._A37_bc81__testmultiplegenomes.RAST.CDS.2489, Aliivibrio_sp._A37_bc81__testmultiplegenomes.RAST.CDS.1526